Phosphonate and phosphinate metabolism in Lactiplantibacillus plantarum
Subsystem of Lactobacillus plantarum strain RI-514 (Tjmoutinho/Lactobacillus), a genome-scale metabolic model of Lactiplantibacillus plantarum. It holds 3 reactions and 3 genes.
The model file names no subsystems; reactions are grouped by the subsystem or pathway that their identifiers have in BiGG, VMH, KEGG or MetaCyc, so a group may be only a fragment of its pathway.

1. CTP:ethanolamine-phosphate cytidylyltransferase, EC 2.7.7.14
   CTP + Ciliatine ⇌ PPi + H+ + CMPciliatine  (cytosol)
   Genes: 1590_._383_._peg_._1551

2. (2-Aminoethyl)phosphonate:pyruvate aminotransferase, EC 2.6.1.37
   Pyruvate + Ciliatine ⇌ L-Alanine + Phosphonoacetaldehyde  (cytosol)
   Genes: 1590_._383_._peg_._11

3. 2-Phosphonoacetaldehyde phosphonohydrolase, EC 3.11.1.1
   H2O + Phosphonoacetaldehyde → Phosphate + H+ + Acetaldehyde  (cytosol)
   Genes: 1590_._383_._peg_._10

Genes: 1590_._383_._peg_._1551, 1590_._383_._peg_._10, 1590_._383_._peg_._11